Cardiolipin Biosynthesis CL(i-12:0/i-22:0/i-15:0/a-17:0) (SMP0054458, PW055366)

Organism: Homo sapiens
Category: Disease

Summary:
Cardiolipin (CL) is an important component of the inner mitochondrial membrane where it constitutes about 20% of the total lipid composition. It is essential for the optimal function of numerous enzymes that are involved in mitochondrial energy metabolism. (Wikipedia) Cardiolipin biosynthesis occurs mainly in the mitochondria, but there also exists an alternative synthesis route for CDP-diacylglycerol that takes place in the endoplasmic reticulum. This second route may supplement this pathway. All membrane-localized enzymes are coloured dark green in the image. First, dihydroxyacetone phosphate (or glycerone phosphate) from glycolysis is used by the cytosolic enzyme glycerol-3-phosphate dehydrogenase [NAD(+)] to synthesize sn-glycerol 3-phosphate. Second, the mitochondrial outer membrane enzyme glycerol-3-phosphate acyltransferase esterifies an acyl-group to the sn-1 position of sn-glycerol 3-phosphate to form 1-acyl-sn-glycerol 3-phosphate (lysophosphatidic acid or LPA). Third, the enzyme 1-acyl-sn-glycerol-3-phosphate acyltransferase converts LPA into phosphatidic acid (PA or 1,2-diacyl-sn-glycerol 3-phosphate) by esterifying an acyl-group to the sn-2 position of the glycerol backbone. PA is then transferred to the inner mitochondrial membrane to continue cardiolipin synthesis. Fourth, magnesium-dependent phosphatidate cytidylyltransferase catalyzes the conversion of PA into CDP-diacylglycerol. Fifth, CDP-diacylglycerol--glycerol-3-phosphate 3-phosphatidyltransferase synthesizes phosphatidylglycerophosphate (PGP). Sixth, phosphatidylglycerophosphatase and protein-tyrosine phosphatase dephosphorylates PGP to form phosphatidylglycerol (PG). Last, cardiolipin synthase catalyzes the synthesis of cardiolipin by transferring a phosphatidyl group from a second CDP-diacylglycerol to PG. It requires a divalent metal cation cofactor. Newly synthesized cardiolipins undergo remodeling, a process carried out by the enzyme tafazzin. A mutated tafazzin gene disrupts this post-synthetic remodeling and causes Barth syndrome (BTHS), an X-linked human disease (PMID: 16973164). BTHS patients seem to lack acyl specificity and consequently, many potential cardiolipin species can exist (PMID: 16226238).

Proteins:
Phosphatidate cytidylyltransferase 2 (CDS2, O95674); Cardiolipin synthase (CRLS1, Q9UJA2); CDP-diacylglycerol--glycerol-3-phosphate 3-phosphatidyltransferase, mitochondrial (PGS1, Q32NB8); Glycerol-3-phosphate acyltransferase 1, mitochondrial (GPAM, Q9HCL2); Glycerol-3-phosphate dehydrogenase [NAD(+)], cytoplasmic (GPD1, P21695); Phosphatidylglycerophosphatase and protein-tyrosine phosphatase 1 (PTPMT1, Q8WUK0); 1-acyl-sn-glycerol-3-phosphate acyltransferase epsilon (AGPAT5, Q9NUQ2)

Metabolites:
CDP-DG(i-12:0/i-22:0); CDP-DG(i-15:0/a-17:0); CL(i-12:0/i-22:0/i-15:0/a-17:0); Coenzyme A; Cytidine monophosphate; Cytidine triphosphate; Dihydroxyacetone phosphate; Glycerol 3-phosphate; Hydrogen Ion; Isodocosanoyl-CoA; Isododecanoyl-CoA; LPA(i-12:0/0:0); NAD; NADH; PA(i-12:0/i-22:0); PG(i-12:0/i-22:0); PGP(i-12:0/i-22:0); Phosphate; Pyrophosphate; Water

Reactions and transport:
1. NADH + Dihydroxyacetone phosphate + Hydrogen Ion => NAD + Glycerol 3-phosphate; catalysed by Glycerol-3-phosphate dehydrogenase [NAD(+)], cytoplasmic (GPD1)
2. Isododecanoyl-CoA + Glycerol 3-phosphate => Coenzyme A + LPA(i-12:0/0:0); catalysed by Glycerol-3-phosphate acyltransferase 1, mitochondrial (GPAM)
3. LPA(i-12:0/0:0) + Isodocosanoyl-CoA => Coenzyme A + PA(i-12:0/i-22:0); catalysed by 1-acyl-sn-glycerol-3-phosphate acyltransferase epsilon (AGPAT5)
4. PA(i-12:0/i-22:0) + Cytidine triphosphate => CDP-DG(i-12:0/i-22:0) + Pyrophosphate; catalysed by Phosphatidate cytidylyltransferase 2 (CDS2); EC 2.7.7.41
5. CDP-DG(i-12:0/i-22:0) + Glycerol 3-phosphate => Cytidine monophosphate + PGP(i-12:0/i-22:0); catalysed by CDP-diacylglycerol--glycerol-3-phosphate 3-phosphatidyltransferase, mitochondrial (PGS1); EC 2.7.8.5
6. Water + PGP(i-12:0/i-22:0) => PG(i-12:0/i-22:0) + Phosphate; catalysed by Phosphatidylglycerophosphatase and protein-tyrosine phosphatase 1 (PTPMT1)
7. PG(i-12:0/i-22:0) + CDP-DG(i-15:0/a-17:0) => Cytidine monophosphate + CL(i-12:0/i-22:0/i-15:0/a-17:0); catalysed by Cardiolipin synthase (CRLS1)

Linked pathways:
Glycolysis via Dihydroxyacetone phosphate

References:
PMID 16678169, PMID 21173190, PMID 22409430, PMID 18238778, PMID 16460752, PMID 24549054, PMID 7772607, PMID 14702039, PMID 17974005